Clostridium difficile 630 (csbl/Jenior_CdifficileGENRE_2021): Porphyrin and chlorophyll metabolism
Organism: Clostridioides difficile 630
14 reactions and 11 genes.
The model file names no subsystems; reactions are grouped by the subsystem or pathway that their identifiers have in BiGG, VMH, KEGG or MetaCyc, so a group may be only a fragment of its pathway.

1. 5-aminolevulinate hydro-lyase (adding 5-aminolevulinate and cyclizing; porphobilinogen-forming) (rxn00029_c), EC 4.2.1.24
   2 5-Aminolevulinate -> 2 H2O + H+ + Porphobilinogen  (cytosol)
   Genes: 272563_._8_._peg_._3582

2. porphobilinogen:(4-[2-carboxyethyl]-3-[carboxymethyl]pyrrol-2-yl)methyltransferase (hydrolysing) (rxn00060_c), EC 2.5.1.61, 4.3.1.8
   H2O + 4 Porphobilinogen -> 4 NH3 + Hydroxymethylbilane  (cytosol)
   Genes: 272563_._8_._peg_._3584

3. Hydroxymethylbilane hydro-lyase(cyclizing) (rxn02264_c), EC 4.2.1.75
   Hydroxymethylbilane <-> H2O + UroporphyrinogenIII  (cytosol)
   Genes: 272563_._8_._peg_._3583

4. L-threonine-O-3-phosphate carboxy-lyase (rxn04385_c), EC 4.1.1.81
   H+ + L-Threonine phosphate -> CO2 + (R)-1-Aminopropan-2-yl phosphate  (cytosol)
   Genes: 272563_._8_._peg_._3595

5. adenosylcobyric acid:(R)-1-aminopropan-2-yl phosphate ligase (rxn04384_c), EC 6.3.1.10
   ATP + (R)-1-Aminopropan-2-yl phosphate + Adenosylcobyric acid -> ADP + Phosphate + H+ + Adenosyl cobinamide phosphate  (cytosol)
   Genes: 272563_._8_._peg_._3596

6. Adenosyl cobinamide phosphate guanyltransferase (rxn03537_c), EC 2.7.7.62
   GTP + Adenosyl cobinamide phosphate -> PPi + H+ + Adenosylcobinamide-GDP  (cytosol)
   Genes: 272563_._8_._peg_._3601

7. Adenosylcobalamin 5'-phosphate synthase (rxn03538_c), EC 2.7.8.26
   alpha-Ribazole + Adenosylcobinamide-GDP <-> H+ + GMP + Calomide  (cytosol)
   Genes: 272563_._8_._peg_._3600

8. adenosylcobyric acid synthase (glutamine-hydrolysing) (rxn03540_c), EC 6.3.5.10
   4 H2O + 4 ATP + 4 L-Glutamine + Adenosyl cobyrinate diamide -> 4 ADP + 4 Phosphate + 4 L-Glutamate + 4 H+ + Adenosylcobyric acid  (cytosol)
   Genes: 272563_._8_._peg_._3598

9. L-Glutamate:tRNA(Glu) ligase (AMP-forming) (rxn06937_c), EC 6.1.1.17, 6.1.1.24
   ATP + L-Glutamate + tRNA-Glu -> PPi + AMP + H+ + L-Glutamyl-tRNA-Glu  (cytosol)
   Genes: 272563_._8_._peg_._60

10. adenosylcobyric acid:(R)-1-aminopropan-2-ol ligase (ADP-forming) (rxn05054_c), EC 6.3.1.10
   ATP + 1-Aminopropan-2-ol + Adenosylcobyric acid -> ADP + Phosphate + H+ + Adenosyl cobinamide  (cytosol)
   Genes: 272563_._8_._peg_._3596

11. Adenosyl cobinamide kinase (rxn03536_c), EC 2.7.1.156
   ATP + Adenosyl cobinamide -> ADP + H+ + Adenosyl cobinamide phosphate  (cytosol)
   Genes: 272563_._8_._peg_._3601

12. rxn04413 (rxn04413_c), EC 2.7.1.156
   GTP + Adenosyl cobinamide -> GDP + H+ + Adenosyl cobinamide phosphate  (cytosol)
   Genes: 272563_._8_._peg_._3601

13. sirohydrochlorin cobalt-lyase (rxn04045_c), EC 4.99.1.3
   Co2+ + Sirohydrochlorin <-> 2 H+ + Cobalt-precorrin 2  (cytosol)
   Genes: 272563_._8_._peg_._3585

14. Nicotinate-nucleotide:dimethylbenzimidazole phospho-D-ribosyltransferase (rxn02897_c), EC 2.4.2.21
   Nicotinate ribonucleotide + Dimethylbenzimidazole <-> H+ + Niacin + alpha-Ribazole 5'-phosphate  (cytosol)
   Genes: 272563_._8_._peg_._3602

Genes: 272563_._8_._peg_._3596, 272563_._8_._peg_._3584, 272563_._8_._peg_._3583, 272563_._8_._peg_._60, 272563_._8_._peg_._3582, 272563_._8_._peg_._3595, 272563_._8_._peg_._3601, 272563_._8_._peg_._3598, 272563_._8_._peg_._3585, 272563_._8_._peg_._3600, 272563_._8_._peg_._3602